Rectum.out.p_ctg.gfa.seq.fa.len.linear.fa.bin.1402 (ParkinsonLab/ChickenGIT_modeling): 1,3-dimethylbenzene degradation to 3-methylbenzoate
Organism: an organism or community that the file does not name
8 reactions and 3 genes.

1. 4-hydroxybenzaldehyde:NAD+ oxidoreductase, EC 1.2.1.28
   H2O + NAD + p-Hydroxybenzaldehyde <=> 2 H+ + NADH + 4-Hydroxybenzoate  (cytosol)
   Genes: Rectum_out_p_ctg_gfa_seq_fa_len_linear_f_113612_115015

2. Benzaldehyde:NAD+ oxidoreductase, EC 1.2.1.28
   H2O + NAD + Benzaldehyde <=> 2 H+ + NADH + Benzoate  (cytosol)
   Genes: Rectum_out_p_ctg_gfa_seq_fa_len_linear_f_113612_115015

3. Phenylethylalcohol:NAD+ oxidoreductase, EC 1.1.1.1
   NAD + 2-phenylethanol <=> H+ + NADH + alpha-Tolualdehyde  (cytosol)
   Genes: Rectum_out_p_ctg_gfa_seq_fa_len_linear_f_172531_174447 or Rectum_out_p_ctg_gfa_seq_fa_len_linear_f_903192_902044

4. 4-Hydroxyphenylethanol:NAD+ oxidoreductase, EC 1.1.1.1
   NAD + Tyrosol <=> H+ + NADH + 4-Hydroxyphenylacetaldehyde  (cytosol)
   Genes: Rectum_out_p_ctg_gfa_seq_fa_len_linear_f_172531_174447 or Rectum_out_p_ctg_gfa_seq_fa_len_linear_f_903192_902044

5. p-Methylbenzaldehyde:NADP+ oxidoreductase, EC 1.2.1.28
   H2O + NADP + p-Tolualdehyde <=> 2 H+ + NADPH + Toluate  (cytosol)
   Genes: Rectum_out_p_ctg_gfa_seq_fa_len_linear_f_113612_115015

6. rxn03934, EC 1.2.1.28
   H2O + NADP + o-Tolualdehyde <=> 2 H+ + NADPH + o-Toluate  (cytosol)
   Genes: Rectum_out_p_ctg_gfa_seq_fa_len_linear_f_113612_115015

7. rxn03935, EC 1.2.1.28
   H2O + NADP + m-Tolualdehyde <=> 2 H+ + NADPH + m-toluate  (cytosol)
   Genes: Rectum_out_p_ctg_gfa_seq_fa_len_linear_f_113612_115015

8. 3-hydroxybenzaldehyde:NAD+ oxidoreductase, EC 1.2.1.28
   H2O + NAD + 3-Hydroxybenzaldehyde <=> 2 H+ + NADH + 3-Hydroxybenzoate  (cytosol)
   Genes: Rectum_out_p_ctg_gfa_seq_fa_len_linear_f_113612_115015

Genes: Rectum_out_p_ctg_gfa_seq_fa_len_linear_f_113612_115015, Rectum_out_p_ctg_gfa_seq_fa_len_linear_f_172531_174447, Rectum_out_p_ctg_gfa_seq_fa_len_linear_f_903192_902044